combine_halo_meta100_iJO1366_gap_fill_with_core_biomass_without_missing_genes (Halo-GEM): ectoine degradation
Organism: an organism that the file does not name
3 reactions and 3 genes.

1. aspartate-semialdehyde dehydrogenase (non-phosphorylating)
   L-aspartate 4-semialdehyde + NAD+ + H2O => L-aspartate + NADH + 2 H+  (cytosol)
   Genes: g1041

2. ectoine hydrolase, EC 3.5.4.44
   ectoine + H2O => (2S)-2-acetamido-4-aminobutanoate  (cytosol)
   Genes: g1048
   Rhea 52305

3. N2-acetyl-L-2,4-diaminobutanoate deacetylase, EC 3.5.1.125
   (2S)-2-acetamido-4-aminobutanoate + H2O => acetate + L-2,4-diaminobutanoate  (cytosol)
   Genes: g1047
   Rhea 40952